Thiomicrospira denitrificans ATCC 33889 SEED model (ModelSEED/ProjectNotebooks): Serine Biosynthesis
Organism: Sulfurimonas denitrificans DSM 1251
3 reactions and 3 genes.

- NAD + 3-Phosphoglycerate ⇌ NADH + H+ + 3-Phosphonooxypyruvate in the cytosol. 3-Phospho-D-glycerate:NAD+ 2-oxidoreductase (EC 1.1.1.95), encoded by peg.1217.
- 2-Oxoglutarate + phosphoserine ⇌ L-Glutamate + 3-Phosphonooxypyruvate in the cytosol. 3-Phosphoserine:2-oxoglutarate aminotransferase (EC 2.6.1.52), encoded by peg.95.
- H2O + phosphoserine → Phosphate + L-Serine + H+ in the cytosol. L-O-Phosphoserine phosphohydrolase (EC 3.1.3.3), encoded by peg.1193.

Genes: peg.1217, peg.95, peg.1193